One subsystem of blankName (QuantitativeBiology/ai-hackathon-humangem), a genome-scale metabolic model of Homo sapiens: 12 reactions and 5 genes.

1. MAR02281, EC 1.14.19.1
   H+ + myristoyl-CoA + NADPH + O2 -> (9E)-tetradecenoyl-CoA + 2 H2O + NADP+  (cytosol)
   Genes: SCD or SCD5

2. MAR02282, EC 1.14.19.1
   H+ + myristoyl-CoA + NADPH + O2 -> (7Z)-tetradecenoyl-CoA + 2 H2O + NADP+  (cytosol)
   Genes: SCD or SCD5

3. MAR02284, EC 1.14.19.1
   H+ + myristoyl-CoA + NADPH + O2 -> 5-tetradecenoyl-CoA + 2 H2O + NADP+  (cytosol)
   Genes: SCD or SCD5

4. MAR02286, EC 1.14.19.1
   H+ + NADPH + O2 + palmitoyl-CoA -> 2 H2O + NADP+ + palmitoleoyl-CoA  (cytosol)
   Genes: SCD or SCD5

5. MAR02287, EC 1.14.19.1
   H+ + NADPH + O2 + palmitoyl-CoA -> 7-hexadecenoyl-CoA + 2 H2O + NADP+  (cytosol)
   Genes: SCD or SCD5

6. MAR02292, EC 1.14.19.1
   H+ + NADPH + O2 + stearoyl-CoA -> (13Z)-octadecenoyl-CoA + 2 H2O + NADP+  (cytosol)
   Genes: SCD or SCD5

7. MAR02293, EC 1.14.19.1
   H+ + NADPH + O2 + stearoyl-CoA -> cis-vaccenoyl-CoA + 2 H2O + NADP+  (cytosol)
   Genes: SCD or SCD5

8. MAR02294, EC 1.14.19.1
   H+ + NADPH + O2 + stearoyl-CoA -> 2 H2O + NADP+ + oleoyl-CoA  (cytosol)
   Genes: SCD or SCD5

9. MAR02359, EC 1.14.19.-
   H+ + NADPH + O2 + oleoyl-CoA -> (6Z,9Z)-octadecadienoyl-CoA + 2 H2O + NADP+  (cytosol)
   Genes: FADS2 or FADS1 or FADS3

10. MAR02295, EC 1.14.19.1
   H+ + NADPH + O2 + stearoyl-CoA -> (9E)-octadecenoyl-CoA + 2 H2O + NADP+  (cytosol)
   Genes: SCD or SCD5

11. MAR02296, EC 1.14.19.1
   H+ + NADPH + O2 + stearoyl-CoA -> (7Z)-octadecenoyl-CoA + 2 H2O + NADP+  (cytosol)
   Genes: SCD or SCD5

12. MAR02365, EC 1.14.19.-
   (8Z,11Z)-eicosadienoyl-CoA + H+ + NADPH + O2 -> (5Z,8Z,11Z)-eicosatrienoyl-CoA + 2 H2O + NADP+  (cytosol)
   Genes: FADS2 or FADS1 or FADS3

Subsystem: Fatty acid desaturation (even-chain)